One subsystem of AGORA2 Enterococcus faecalis TX2134, a genome-scale metabolic model of Enterococcus faecalis TX2134, version 2.01: 8 reactions and 11 genes.

1. Argininosuccinate Lyase, EC 4.3.2.1
   N(omega)-(L-Arginino)succinate <=> L-arginine + Fumarate  (cytosol)
   Genes: 749518.3.2649_25.peg

2. L-Asparagine Amidohydrolase / Cyanoamino Acid Metabolism / Nitrogen Metabolism Ec:3.5.1.1 Ec:3.5.1.38
   L-asparagine + H2O => L-aspartate + Ammonium  (cytosol)
   Genes: 749518.3.707_15.peg

3. L-aspartate 4-carboxy-lyase (L-alanine-forming), EC 4.1.1.12
   L-aspartate + H+ <=> L-alanine + CO2  (cytosol)
   Genes: 749518.3.1045.peg

4. Alanine glyoxylate aminotransferase (irreversible), EC 2.6.1.44
   L-alanine + glyoxylate => Glycine + Pyruvate  (cytosol)
   Genes: 749518.3.peg.23

5. Alanine Racemase, EC 5.1.1.1
   L-alanine <=> D-alanine  (cytosol)
   Genes: 749518.3.2738.peg

6. D-alanine--D-alanine ligase (EC 6.3.2.4)
   2 D-alanine + ATP => ADP + D-Alanyl-D-alanine + H+ + phosphate  (cytosol)
   Genes: 749518.3.peg.695

7. L-aspartase, EC 4.3.1.1
   L-aspartate => Fumarate + Ammonium  (cytosol)
   Genes: 749518.3.peg.778

8. Aspartate Transaminase, EC 2.6.1.1
   2-Oxoglutarate + L-aspartate <=> L-glutamate + Oxaloacetate  (cytosol)
   Genes: 749518.3.1830.peg or 749518.3.2639.peg or 749518.3.689.peg or 749518.3.840.peg

Genes: 749518.3.peg.23, 749518.3.peg.695, 749518.3.2738.peg, 749518.3.2649_25.peg, 749518.3.1045.peg, 749518.3.peg.778, 749518.3.1830.peg, 749518.3.2639.peg, 749518.3.689.peg, 749518.3.840.peg, 749518.3.707_15.peg

Subsystem: Alanine and aspartate metabolism